Alanine, aspartate and glutamate metabolism in an organism or community that the file does not name
Subsystem of 2014_06_18_model (marichards/methanococcus), a genome-scale metabolic model of an organism or community that the file does not name. It holds 10 reactions and 15 genes.
The model file names no subsystems; reactions are grouped by the subsystem or pathway that their identifiers have in BiGG, VMH, KEGG or MetaCyc, so a group may be only a fragment of its pathway.

- ATP + L-Aspartate + Citrulline <-> L-Argininosuccinate + PPi + AMP in the cytosol. L-Citrulline:L-aspartate ligase (AMP-forming) (EC 6.3.4.5), encoded by mmp0073.
- L-Argininosuccinate <-> Fumarate + L-Arginine in the cytosol. N-(L-Argininosuccinate) arginie-lyase (EC 4.3.2.1), encoded by mmp0013.
- H2O + L-Alanine + NAD <-> H + NADH + NH3 + Pyruvate in the cytosol. L-Alanine:NAD+ oxidoreductase (deaminating) (EC 1.4.1.1), encoded by mmp1513.
- ATP + L-Aspartate + NH3 -> PPi + AMP + L-Asparagine in the cytosol. L-Aspartate:ammonia ligase (AMP-forming) (EC 6.3.1.1, 6.3.5.4), encoded by mmp0918.
- ATP + NH3 + L-Glutamate -> H + Phosphate + ADP + L-Glutamine in the cytosol. L-Glutamate:ammonia ligase (ADP-forming) (EC 6.3.1.2), encoded by mmp1206.
- D-fructose-6-phosphate + L-Glutamine <-> L-Glutamate + D-Glucosamine_phosphate in the cytosol. L-Glutamine:D-fructose-6-phosphate aminotransferase (hexose (EC 2.6.1.16), encoded by mmp1680.
- L-Aspartate + 2-Oxoglutarate <-> Oxaloacetate + L-Glutamate in the cytosol. L-Aspartate:2-oxoglutarate aminotransferase (EC 2.6.1.1), encoded by (mmp1396 or mmp1216 or mmp1072 or mmp0391 or mmp1527.
- NADP + 2 L-Glutamate <-> H + NADPH + L-Glutamine + 2-Oxoglutarate in the cytosol. L-Glutamate:NADP+ oxidoreductase (transaminating) (EC 1.4.1.13), encoded by (mmp0496 or mmp0082 or mmp0081 or mmp0080.
- H + NADPH + NH3 + 2-Oxoglutarate <-> H2O + NADP + L-Glutamate in the cytosol. L-Glutamate:NADP+ oxidoreductase (deaminating) (EC 1.4.1.3, 1.4.1.4), encoded by mmp0080 or mmp0081 or mmp0082 or mmp0496.
- H2O + ATP + L-Aspartate + L-Glutamine -> PPi + L-Glutamate + AMP + L-Asparagine in the cytosol. L-aspartate:L-glutamine amido-ligase (AMP-forming) (EC 6.3.5.4), encoded by mmp0918.

Genes: mmp0013, mmp1206, mmp1680, mmp1396, mmp1216, mmp1072, mmp0391, mmp1527, mmp0073, mmp0496, mmp0082, mmp0081, mmp0080, mmp1513, mmp0918